One subsystem of filtered-Reactions.tbl (DriesClose/Validation-PaRMMoSaHN), a genome-scale metabolic model of an organism or community that the file does not name: 3 reactions and 2 genes.

1. GTP 7,8-8,9-dihydrolase (diphosphate-forming), EC 3.5.4.25
   3 H2O + GTP => PPi + 3 H+ + Formate + 2,5-Diamino-6-(5'-phosphoribosylamino)-4-pyrimidineone  (cytosol)
   Genes: EABAIN_05610

2. ATP:2-amino-4-hydroxy-6-hydroxymethyl-7,8-dihydropteridine 6'-pyrophosphotransferase, EC 2.7.6.3
   ATP + 6-hydroxymethyl dihydropterin => H+ + AMP + 2-Amino-4-hydroxy-6-hydroxymethyl-7-8-dihydropteridinediphosphate  (cytosol)
   Genes: EABAIN_06155

3. 2-amino-4-hydroxy-6-hydroxymethyldihydropteridine diphosphokinase, EC 2.7.6.3
   ATP + 2-amino-6-[1-hydroxyethyl]-7-methyl-7,8-dihydropterin => 2 H+ + AMP + [1-(2-amino-7-methyl-4-oxo-7,8-dihydro-3H-pteridin-6-yl)]ethyl diphosphate  (cytosol)
   Genes: EABAIN_06155

Genes: EABAIN_05610, EABAIN_06155

Subsystem: 6-hydroxymethyl-dihydropterin diphosphate biosynthesis III (Chlamydia)